Valine, leucine and isoleucine biosynthesis in an organism or community that the file does not name
Subsystem of FNEB7-bin-4 (celawson87/reverseEcology), a genome-scale metabolic model of an organism or community that the file does not name. It holds 10 reactions and 6 genes.
The model file names no subsystems; reactions are grouped by the subsystem or pathway that their identifiers have in BiGG, VMH, KEGG or MetaCyc, so a group may be only a fragment of its pathway.

- H2O + Acetyl-CoA + 3-Methyl-2-oxobutanoate -> CoA + H+ + 2-Isopropylmalate in the cytosol. acetyl CoA 3 methyl 2 oxobutanoate C acetyltransferase thioester hydrolysing carboxymethyl forming (EC 2.3.3.13, 4.1.3.12), encoded by FNEB7-bin-4_CDS_4245.
- 2-Isopropylmalate <-> H2O + 2-Isopropylmaleate in the cytosol. 2-Isopropylmalate hydro-lyase (EC 4.2.1.33), encoded by FNEB7-bin-4_CDS_4952 or FNEB7-bin-4_CDS_4951 or (FNEB7-bin-4_CDS_4952 and FNEB7-bin-4_CDS_4951).
- 3-Isopropylmalate <-> H2O + 2-Isopropylmaleate in the cytosol. 3-Isopropylmalate hydro-lyase (EC 4.2.1.33), encoded by FNEB7-bin-4_CDS_4952 or FNEB7-bin-4_CDS_4951 or (FNEB7-bin-4_CDS_4952 and FNEB7-bin-4_CDS_4951).
- 2-Aceto-2-hydroxybutanoate <-> (R)-3-Hydroxy-3-methyl-2-oxopentanoate in the cytosol. (S)-2-Aceto-2-hydroxybutanoate:NADP+ oxidoreductase (isomerizing) (EC 1.1.1.86, 5.4.99.3), encoded by FNEB7-bin-4_CDS_3534 or FNEB7-bin-4_CDS_3534.
- NADP + 2,3-Dihydroxy-3-methylvalerate <-> NADPH + H+ + (R)-3-Hydroxy-3-methyl-2-oxopentanoate in the cytosol. 2 3 Dihydroxy 3 methylpentanoate NADP oxidoreductase isomerizing (EC 1.1.1.86), encoded by FNEB7-bin-4_CDS_3534 or FNEB7-bin-4_CDS_3534.
- NAD + 3-Isopropylmalate <-> NADH + H+ + 2-isopropyl-3-oxosuccinate in the cytosol. 3-Isopropylmalate:NAD+ oxidoreductase (EC 1.1.1.85), encoded by FNEB7-bin-4_CDS_4861 or FNEB7-bin-4_CDS_4861.
- H+ + 2-isopropyl-3-oxosuccinate -> CO2 + 4MOP in the cytosol. 2-Oxo-4-methyl-3-carboxypentanoate decarboxylation, encoded by FNEB7-bin-4_CDS_4861.
- 2,3-Dihydroxy-3-methylvalerate -> H2O + 3MOP in the cytosol. 2 3 Dihydroxy 3 methylpentanoate hydro lyase (EC 4.2.1.9), encoded by FNEB7-bin-4_CDS_3537.
- NADH + CO2 + 2-Oxobutyrate <-> NAD + D-erythro-3-Methylmalate in the cytosol. 2R 3S 3 methylmalate NAD oxidoreductase (EC 1.1.1.85), encoded by FNEB7-bin-4_CDS_4861.
- NADP + 2,3-Dihydroxy-isovalerate <-> NADPH + H+ + 2-Oxo-3-hydroxyisovalerate in the cytosol. 2 3 Dihydroxy 3 methylbutanoate NADP oxidoreductase isomerizing (EC 1.1.1.86), encoded by FNEB7-bin-4_CDS_3534 or FNEB7-bin-4_CDS_3534.